A KEGG organism pathway
Organism: Escherichia coli ABU 83972 (Prokaryotes > Bacteria > Enterobacteria > Escherichia)
Genes are placed on KEGG's reference pathway by orthology. The organism may not use every step.

Genes:
mfd (ECABU_c13280): transcription-repair coupling factor [K03723; EC 5.6.2.4]
uvrA (ECABU_c46000): excision nuclease subunit A [K03701]
uvrB (ECABU_c08210): UvrABC system protein B [K03702]
uvrC (ECABU_c21720): excinuclease ABC subunit C [K03703]
uvrD (ECABU_c42950): DNA helicase II [K03657; EC 5.6.2.4]
polA (ECABU_c43660): DNA polymerase I [K02335; EC 2.7.7.7]
ligA (ECABU_c27320): DNA ligase [K01972; EC 6.5.1.2]
ligB (ECABU_c41060): NAD(+)-dependent DNA ligase LigB [K01972; EC 6.5.1.2]

The pathway described above: Nucleotide excision repair - Escherichia coli ABU 83972
KEGG pathway eab03420
Class: Genetic Information Processing > Replication and repair
